Biosynthesis of secondary metabolites - Leptospira mgodei (part 1 of 2)
KEGG pathway lmgo01110
Organism: Leptospira mgodei (Prokaryotes > Bacteria > Spirochaetota > Leptospira)
The steps and any description are KEGG's general ones. This genome's genes are matched to them by orthology.
Only part of this genome's gene assignments is listed here.
Class: Pathway map

Valine/isoleucine biosynthesis, pyruvate => valine / 2-oxobutanoate => isoleucine (module M00019, complete in this genome)
1) Pyruvate <=> (S)-2-Acetolactate. (S)-2-Acetolactate + CO2 <=> 2 Pyruvate (R00226, EC 2.2.1.6). Catalysed by acetolactate synthase I/II/III large subunit: AB3N62_03775, ilvB (AB3N62_11945); acetolactate synthase I/III small subunit: ilvN (AB3N62_11940).
2) (S)-2-Acetolactate <=> 3-Hydroxy-3-methyl-2-oxobutanoic acid (R05071, EC 1.1.1.86). Catalysed by ketol-acid reductoisomerase: ilvC (AB3N62_03355).
3) 3-Hydroxy-3-methyl-2-oxobutanoic acid <=> (R)-2,3-Dihydroxy-3-methylbutanoate. (R)-2,3-Dihydroxy-3-methylbutanoate + NADP+ <=> 3-Hydroxy-3-methyl-2-oxobutanoic acid + NADPH + H+ (R04440, EC 1.1.1.86). Catalysed by ketol-acid reductoisomerase: ilvC.
  Alternative to steps 2-3: (S)-2-Acetolactate => (R)-2,3-Dihydroxy-3-methylbutanoate. (R)-2,3-Dihydroxy-3-methylbutanoate + NADP+ <=> (S)-2-Acetolactate + NADPH + H+ (R04439, EC 1.1.1.86). Catalysed by ketol-acid reductoisomerase: ilvC.
4) (R)-2,3-Dihydroxy-3-methylbutanoate <=> 3-Methyl-2-oxobutanoic acid. (R)-2,3-Dihydroxy-3-methylbutanoate <=> 3-Methyl-2-oxobutanoic acid + H2O (R04441, EC 4.2.1.9). Catalysed by dihydroxy-acid dehydratase: ilvD (AB3N62_16840).
5) 3-Methyl-2-oxobutanoic acid <=> L-Valine. Reaction R01214.
6) New starting compound: 2-Oxobutanoate <=> (S)-2-Aceto-2-hydroxybutanoate. Pyruvate + 2-Oxobutanoate <=> (S)-2-Aceto-2-hydroxybutanoate + CO2 (R08648, EC 2.2.1.6). Catalysed by acetolactate synthase I/II/III large subunit: AB3N62_03775, ilvB; acetolactate synthase I/III small subunit: ilvN.
7) (S)-2-Aceto-2-hydroxybutanoate <=> (R)-3-Hydroxy-3-methyl-2-oxopentanoate (R05069, EC 1.1.1.86). Catalysed by ketol-acid reductoisomerase: ilvC.
8) (R)-3-Hydroxy-3-methyl-2-oxopentanoate <=> (R)-2,3-Dihydroxy-3-methylpentanoate. (R)-2,3-Dihydroxy-3-methylpentanoate + NADP+ <=> (R)-3-Hydroxy-3-methyl-2-oxopentanoate + NADPH + H+ (R05068, EC 1.1.1.86). Catalysed by ketol-acid reductoisomerase: ilvC.
9) (R)-2,3-Dihydroxy-3-methylpentanoate <=> (S)-3-Methyl-2-oxopentanoic acid. (R)-2,3-Dihydroxy-3-methylpentanoate <=> (S)-3-Methyl-2-oxopentanoic acid + H2O (R05070, EC 4.2.1.9). Catalysed by dihydroxy-acid dehydratase: ilvD.
10) (S)-3-Methyl-2-oxopentanoic acid <=> L-Isoleucine. Reaction R02199.

Lysine biosynthesis, DAP aminotransferase pathway, aspartate => lysine (module M00527, complete in this genome)
1) L-Aspartate <=> 4-Phospho-L-aspartate. Reaction R00480.
2) 4-Phospho-L-aspartate <=> L-Aspartate 4-semialdehyde. L-Aspartate 4-semialdehyde + Orthophosphate + NADP+ <=> 4-Phospho-L-aspartate + NADPH + H+ (R02291, EC 1.2.1.11). Catalysed by aspartate-semialdehyde dehydrogenase: asd (AB3N62_18745).
3) L-Aspartate 4-semialdehyde <=> (2S,4S)-4-Hydroxy-2,3,4,5-tetrahydrodipicolinate. L-Aspartate 4-semialdehyde + Pyruvate <=> (2S,4S)-4-Hydroxy-2,3,4,5-tetrahydrodipicolinate + H2O (R10147, EC 4.3.3.7). Catalysed by 4-hydroxy-tetrahydrodipicolinate synthase: dapA (AB3N62_03475).
4) (2S,4S)-4-Hydroxy-2,3,4,5-tetrahydrodipicolinate <=> 2,3,4,5-Tetrahydrodipicolinate. 2,3,4,5-Tetrahydrodipicolinate + NAD+ + H2O <=> (2S,4S)-4-Hydroxy-2,3,4,5-tetrahydrodipicolinate + NADH + H+ (R04198, EC 1.17.1.8). Catalysed by 4-hydroxy-tetrahydrodipicolinate reductase: dapB (AB3N62_03480). Alternatively: 2,3,4,5-Tetrahydrodipicolinate + NADP+ + H2O <=> (2S,4S)-4-Hydroxy-2,3,4,5-tetrahydrodipicolinate + NADPH + H+ (R04199, EC 1.17.1.8). Catalysed by 4-hydroxy-tetrahydrodipicolinate reductase: dapB.
5) 2,3,4,5-Tetrahydrodipicolinate <=> LL-2,6-Diaminoheptanedioate. Reaction R07613.
6) LL-2,6-Diaminoheptanedioate <=> meso-2,6-Diaminoheptanedioate (R02735, EC 5.1.1.7). Catalysed by diaminopimelate epimerase: dapF (AB3N62_02735).
7) meso-2,6-Diaminoheptanedioate <=> L-Lysine. Reaction R00451.

Tryptophan biosynthesis, chorismate => tryptophan (module M00023, complete in this genome)
1) Chorismate <=> Anthranilate. Chorismate + Ammonia <=> Anthranilate + Pyruvate + H2O (R00985, EC 4.1.3.27). Catalysed by anthranilate synthase component I: AB3N62_00140; anthranilate synthase component II: AB3N62_00145. Alternatively: Chorismate + L-Glutamine <=> Anthranilate + Pyruvate + L-Glutamate (R00986, EC 4.1.3.27). Catalysed by anthranilate synthase component I: AB3N62_00140; anthranilate synthase component II: AB3N62_00145.
2) Anthranilate <=> N-(5-Phospho-D-ribosyl)anthranilate. Reaction R01073.
3) N-(5-Phospho-D-ribosyl)anthranilate <=> 1-(2-Carboxyphenylamino)-1-deoxy-D-ribulose 5-phosphate. Reaction R03509.
4) 1-(2-Carboxyphenylamino)-1-deoxy-D-ribulose 5-phosphate <=> Indoleglycerol phosphate. 1-(2-Carboxyphenylamino)-1-deoxy-D-ribulose 5-phosphate <=> Indoleglycerol phosphate + CO2 + H2O (R03508, EC 4.1.1.48). Catalysed by indole-3-glycerol phosphate synthase: AB3N62_05820.
5) Indoleglycerol phosphate <=> L-Tryptophan. L-Serine + Indoleglycerol phosphate <=> L-Tryptophan + D-Glyceraldehyde 3-phosphate + H2O (R02722, EC 4.2.1.20). Catalysed by tryptophan synthase alpha chain: trpA (AB3N62_13300).

Pantothenate biosynthesis, valine/L-aspartate => pantothenate (module M00119, complete in this genome)
1) L-Valine <=> 3-Methyl-2-oxobutanoic acid. Reaction R01214.
2) 3-Methyl-2-oxobutanoic acid <=> 2-Dehydropantoate. 5,10-Methylenetetrahydrofolate + 3-Methyl-2-oxobutanoic acid + H2O <=> Tetrahydrofolate + 2-Dehydropantoate (R01226, EC 2.1.2.11). Catalysed by 3-methyl-2-oxobutanoate hydroxymethyltransferase: panB (AB3N62_01285).
3) 2-Dehydropantoate <=> (R)-Pantoate. Reaction R02472.
4) New starting compound: L-Aspartate <=> beta-Alanine. L-Aspartate <=> beta-Alanine + CO2 (R00489, EC 4.1.1.11). Catalysed by aspartate 1-decarboxylase: panD (AB3N62_11615).
5) (R)-Pantoate + beta-Alanine <=> Pantothenate. ATP + (R)-Pantoate + beta-Alanine <=> AMP + Diphosphate + Pantothenate (R02473, EC 6.3.2.1). Catalysed by pantoate--beta-alanine ligase: panC (AB3N62_08925).

Leucine biosynthesis, 2-oxoisovalerate => 2-oxoisocaproate (module M00432, complete in this genome)
1) 3-Methyl-2-oxobutanoic acid + Acetyl-CoA <=> alpha-Isopropylmalate. Reaction R01213.
2) alpha-Isopropylmalate <=> (2R,3S)-3-Isopropylmalate. alpha-Isopropylmalate <=> 2-Isopropylmaleate + H2O (R03968, EC 4.2.1.33). Catalysed by 3-isopropylmalate/(R)-2-methylmalate dehydratase large subunit: leuC (AB3N62_05215), leuC (AB3N62_07925); 3-isopropylmalate/(R)-2-methylmalate dehydratase small subunit: leuD (AB3N62_05220), leuD (AB3N62_07930). Then: (2R,3S)-3-Isopropylmalate <=> 2-Isopropylmaleate + H2O (R04001, EC 4.2.1.33). Catalysed by 3-isopropylmalate/(R)-2-methylmalate dehydratase large subunit: leuC; 3-isopropylmalate/(R)-2-methylmalate dehydratase small subunit: leuD.
3) (2R,3S)-3-Isopropylmalate => 4-Methyl-2-oxopentanoate. (2R,3S)-3-Isopropylmalate + NAD+ <=> (2S)-2-Isopropyl-3-oxosuccinate + NADH + H+ (R04426, EC 1.1.1.85). Catalysed by 3-isopropylmalate dehydrogenase: leuB (AB3N62_11740). Then: 4-Methyl-2-oxopentanoate + CO2 <=> (2S)-2-Isopropyl-3-oxosuccinate (R01652). Non-enzymatic.

Cysteine biosynthesis, serine => cysteine (module M00021, complete in this genome)
1) L-Serine <=> O-Acetyl-L-serine. L-Serine + Acetyl-CoA <=> O-Acetyl-L-serine + CoA (R00586, EC 2.3.1.30). Catalysed by serine O-acetyltransferase: cysE (AB3N62_00165).
2) O-Acetyl-L-serine + Hydrogen sulfide <=> L-Cysteine. O-Acetyl-L-serine + Hydrogen sulfide <=> L-Cysteine + Acetate (R00897, EC 2.5.1.47). Catalysed by cysteine synthase: AB3N62_07940.

Histidine biosynthesis, PRPP => histidine (module M00026, partly present)
1) 5-Phospho-alpha-D-ribose 1-diphosphate <=> 1-(5-Phospho-D-ribosyl)-ATP. 1-(5-Phospho-D-ribosyl)-ATP + Diphosphate <=> ATP + 5-Phospho-alpha-D-ribose 1-diphosphate (R01071, EC 2.4.2.17). Catalysed by ATP phosphoribosyltransferase: hisG (AB3N62_13215).
2) 1-(5-Phospho-D-ribosyl)-ATP <=> Phosphoribosyl-AMP. 1-(5-Phospho-D-ribosyl)-ATP + H2O <=> Phosphoribosyl-AMP + Diphosphate (R04035, EC 3.6.1.31). Catalysed by phosphoribosyl-ATP pyrophosphohydrolase: hisE (AB3N62_04510).
3) Phosphoribosyl-AMP <=> 5-(5-Phospho-D-ribosylaminoformimino)-1-(5-phosphoribosyl)-imidazole-4-carboxamide. Phosphoribosyl-AMP + H2O <=> 5-(5-Phospho-D-ribosylaminoformimino)-1-(5-phosphoribosyl)-imidazole-4-carboxamide (R04037, EC 3.5.4.19). Catalysed by phosphoribosyl-AMP cyclohydrolase: AB3N62_16615.
4) 5-(5-Phospho-D-ribosylaminoformimino)-1-(5-phosphoribosyl)-imidazole-4-carboxamide <=> N-(5'-Phospho-D-1'-ribulosylformimino)-5-amino-1-(5''-phospho-D-ribosyl)-4-imidazolecarboxamide (R04640, EC 5.3.1.16). Catalysed by phosphoribosylformimino-5-aminoimidazole carboxamide ribotide isomerase: hisA (AB3N62_04170).
5) N-(5'-Phospho-D-1'-ribulosylformimino)-5-amino-1-(5''-phospho-D-ribosyl)-4-imidazolecarboxamide <=> D-erythro-1-(Imidazol-4-yl)glycerol 3-phosphate. N-(5'-Phospho-D-1'-ribulosylformimino)-5-amino-1-(5''-phospho-D-ribosyl)-4-imidazolecarboxamide + L-Glutamine <=> D-erythro-1-(Imidazol-4-yl)glycerol 3-phosphate + 1-(5'-Phosphoribosyl)-5-amino-4-imidazolecarboxamide + L-Glutamate (R04558, EC 4.3.2.10). Catalysed by imidazole glycerol-phosphate synthase subunit HisF: AB3N62_09910; imidazole glycerol-phosphate synthase subunit HisH: hisH (AB3N62_04165), hisH (AB3N62_09915), hisH (AB3N62_10050).
6) D-erythro-1-(Imidazol-4-yl)glycerol 3-phosphate <=> 3-(Imidazol-4-yl)-2-oxopropyl phosphate. D-erythro-1-(Imidazol-4-yl)glycerol 3-phosphate <=> 3-(Imidazol-4-yl)-2-oxopropyl phosphate + H2O (R03457, EC 4.2.1.19). Catalysed by imidazoleglycerol-phosphate dehydratase: hisB (AB3N62_04160).
7) 3-(Imidazol-4-yl)-2-oxopropyl phosphate <=> L-Histidinol phosphate. L-Histidinol phosphate + 2-Oxoglutarate <=> 3-(Imidazol-4-yl)-2-oxopropyl phosphate + L-Glutamate (R03243, EC 2.6.1.9). Catalysed by histidinol-phosphate aminotransferase: hisC (AB3N62_09035).
8) L-Histidinol phosphate <=> L-Histidinol. Reaction R03013.
9) L-Histidinol <=> L-Histidinal. L-Histidinol + NAD+ <=> L-Histidinal + NADH + H+ (R03012, EC 1.1.1.23). Catalysed by histidinol dehydrogenase: hisD (AB3N62_08930).
10) L-Histidinal <=> L-Histidine. L-Histidinal + H2O + NAD+ <=> L-Histidine + NADH + H+ (R01163, EC 1.1.1.23). Catalysed by histidinol dehydrogenase: hisD.

C5 isoprenoid biosynthesis, non-mevalonate pathway (module M00096, partly present)
1) D-Glyceraldehyde 3-phosphate + Pyruvate <=> 1-Deoxy-D-xylulose 5-phosphate. Pyruvate + D-Glyceraldehyde 3-phosphate <=> 1-Deoxy-D-xylulose 5-phosphate + CO2 (R05636, EC 2.2.1.7). Catalysed by 1-deoxy-D-xylulose-5-phosphate synthase: dxs (AB3N62_13290).
2) 1-Deoxy-D-xylulose 5-phosphate <=> 2-C-Methyl-D-erythritol 4-phosphate. 2-C-Methyl-D-erythritol 4-phosphate + NADP+ <=> 1-Deoxy-D-xylulose 5-phosphate + NADPH + H+ (R05688, EC 1.1.1.267). Catalysed by 1-deoxy-D-xylulose-5-phosphate reductoisomerase: dxr (AB3N62_13320).
3) 2-C-Methyl-D-erythritol 4-phosphate <=> 4-(Cytidine 5'-diphospho)-2-C-methyl-D-erythritol. 2-C-Methyl-D-erythritol 4-phosphate + CTP <=> 4-(Cytidine 5'-diphospho)-2-C-methyl-D-erythritol + Diphosphate (R05633, EC 2.7.7.60). Catalysed by 2-C-methyl-D-erythritol 4-phosphate cytidylyltransferase: AB3N62_06915.
4) 4-(Cytidine 5'-diphospho)-2-C-methyl-D-erythritol <=> 2-Phospho-4-(cytidine 5'-diphospho)-2-C-methyl-D-erythritol. Reaction R05634.
5) 2-Phospho-4-(cytidine 5'-diphospho)-2-C-methyl-D-erythritol <=> 2-C-Methyl-D-erythritol 2,4-cyclodiphosphate. 2-Phospho-4-(cytidine 5'-diphospho)-2-C-methyl-D-erythritol <=> 2-C-Methyl-D-erythritol 2,4-cyclodiphosphate + CMP (R05637, EC 4.6.1.12). Catalysed by 2-C-methyl-D-erythritol 2,4-cyclodiphosphate synthase: ispF (AB3N62_01545).
6) 2-C-Methyl-D-erythritol 2,4-cyclodiphosphate <=> 1-Hydroxy-2-methyl-2-butenyl 4-diphosphate. 2-C-Methyl-D-erythritol 2,4-cyclodiphosphate + 2 Reduced ferredoxin <=> 1-Hydroxy-2-methyl-2-butenyl 4-diphosphate + H2O + 2 Oxidized ferredoxin (R08689, EC 1.17.7.1). Catalysed by (E)-4-hydroxy-3-methylbut-2-enyl-diphosphate synthase: ispG (AB3N62_06140). Alternatively: 1-Hydroxy-2-methyl-2-butenyl 4-diphosphate + H2O + Oxidized flavodoxin <=> 2-C-Methyl-D-erythritol 2,4-cyclodiphosphate + Reduced flavodoxin (R10859, EC 1.17.7.3). Catalysed by (E)-4-hydroxy-3-methylbut-2-enyl-diphosphate synthase: ispG.
7) 1-Hydroxy-2-methyl-2-butenyl 4-diphosphate <=> Isopentenyl diphosphate. 1-Hydroxy-2-methyl-2-butenyl 4-diphosphate + 2 Reduced ferredoxin + 2 H+ <=> Isopentenyl diphosphate + 2 Oxidized ferredoxin + H2O (R05884, EC 1.17.7.4). Catalysed by 4-hydroxy-3-methylbut-2-en-1-yl diphosphate reductase: ispH (AB3N62_07735).
8) Isopentenyl diphosphate <=> Dimethylallyl diphosphate. Reaction R01123.

Heme biosynthesis, plants and bacteria, glutamate => heme (module M00121, partly present)
1) L-Glutamate <=> L-Glutamyl-tRNA(Glu). tRNA(Glu) + L-Glutamate + ATP <=> L-Glutamyl-tRNA(Glu) + Diphosphate + AMP (R05578, EC 6.1.1.17). Catalysed by glutamyl-tRNA synthetase: gltX (AB3N62_03180).
2) L-Glutamyl-tRNA(Glu) <=> (S)-4-Amino-5-oxopentanoate. Reaction R04109.
3) (S)-4-Amino-5-oxopentanoate <=> 5-Aminolevulinate. Reaction R02272.
4) 5-Aminolevulinate <=> Porphobilinogen. 2 5-Aminolevulinate <=> Porphobilinogen + 2 H2O (R00036, EC 4.2.1.24). Catalysed by porphobilinogen synthase: hemB (AB3N62_05665).
5) Porphobilinogen <=> Hydroxymethylbilane. 4 Porphobilinogen + H2O <=> Hydroxymethylbilane + 4 Ammonia (R00084, EC 2.5.1.61). Catalysed by hydroxymethylbilane synthase: hemC (AB3N62_05670).
6) Hydroxymethylbilane <=> Uroporphyrinogen III. Reaction R03165.
7) Uroporphyrinogen III <=> Coproporphyrinogen III. Reaction R03197.
8) Coproporphyrinogen III <=> Protoporphyrinogen IX. Coproporphyrinogen III + 2 S-Adenosyl-L-methionine <=> Protoporphyrinogen IX + 2 CO2 + 2 L-Methionine + 2 5'-Deoxyadenosine (R06895, EC 1.3.98.3). Catalysed by oxygen-independent coproporphyrinogen III oxidase: hemN (AB3N62_05650).
9) Protoporphyrinogen IX => Protoporphyrin. Reaction R03222 or R09489 or R12605.
10) Protoporphyrin <=> Heme. Protoporphyrin + Fe2+ <=> Heme + 2 H+ (R00310, EC 4.98.1.1). Catalysed by protoporphyrin/coproporphyrin ferrochelatase: hemH (AB3N62_05640).

Siroheme biosynthesis, glutamyl-tRNA => siroheme (module M00846, partly present)
1) L-Glutamyl-tRNA(Glu) <=> (S)-4-Amino-5-oxopentanoate. Reaction R04109.
2) (S)-4-Amino-5-oxopentanoate <=> 5-Aminolevulinate. Reaction R02272.
3) 5-Aminolevulinate <=> Porphobilinogen. Reaction R00036 (hemB), as in step 4 of module M00121.
4) Porphobilinogen <=> Hydroxymethylbilane. Reaction R00084 (hemC), as in step 5 of module M00121.
5) Hydroxymethylbilane <=> Uroporphyrinogen III. Reaction R03165.
6) Uroporphyrinogen III <=> Precorrin 2. 2 S-Adenosyl-L-methionine + Uroporphyrinogen III <=> 2 S-Adenosyl-L-homocysteine + Precorrin 2 (R03194, EC 2.1.1.107). Catalysed by uroporphyrin-III C-methyltransferase / precorrin-2 dehydrogenase / sirohydrochlorin ferrochelatase: cobA (AB3N62_14160); uroporphyrin-III C-methyltransferase: cobA (AB3N62_05715).
7) Precorrin 2 <=> Sirohydrochlorin. Precorrin 2 + NAD+ <=> Sirohydrochlorin + NADH + H+ (R03947, EC 1.3.1.76). Catalysed by uroporphyrin-III C-methyltransferase / precorrin-2 dehydrogenase / sirohydrochlorin ferrochelatase: cobA.
8) Sirohydrochlorin <=> Siroheme. Siroheme + 2 H+ <=> Fe2+ + Sirohydrochlorin (R02864, EC 4.99.1.4). Catalysed by uroporphyrin-III C-methyltransferase / precorrin-2 dehydrogenase / sirohydrochlorin ferrochelatase: cobA.

C10-C20 isoprenoid biosynthesis, bacteria (module M00364, partly present)
1) Dimethylallyl diphosphate + Isopentenyl diphosphate <=> Geranyl diphosphate. Dimethylallyl diphosphate + Isopentenyl diphosphate <=> Diphosphate + Geranyl diphosphate (R01658, EC 2.5.1.1). Catalysed by geranylgeranyl diphosphate synthase, type II: AB3N62_00395.
2) Geranyl diphosphate + Isopentenyl diphosphate <=> trans,trans-Farnesyl diphosphate. Geranyl diphosphate + Isopentenyl diphosphate <=> Diphosphate + trans,trans-Farnesyl diphosphate (R02003, EC 2.5.1.10). Catalysed by geranylgeranyl diphosphate synthase, type II: AB3N62_00395.
3) trans,trans-Farnesyl diphosphate + Isopentenyl diphosphate <=> Geranylgeranyl diphosphate. trans,trans-Farnesyl diphosphate + Isopentenyl diphosphate <=> Diphosphate + Geranylgeranyl diphosphate (R02061, EC 2.5.1.29). Catalysed by geranylgeranyl diphosphate synthase, type II: AB3N62_00395.

Threonine biosynthesis, aspartate => homoserine => threonine (module M00018, partly present)
1) L-Aspartate <=> 4-Phospho-L-aspartate. Reaction R00480.
2) 4-Phospho-L-aspartate <=> L-Aspartate 4-semialdehyde. Reaction R02291 (asd), as in step 2 of module M00527.
3) L-Aspartate 4-semialdehyde <=> L-Homoserine. Reaction R01773 or R01775.
4) L-Homoserine <=> O-Phospho-L-homoserine. ATP + L-Homoserine <=> ADP + O-Phospho-L-homoserine (R01771, EC 2.7.1.39). Catalysed by homoserine kinase: thrB (AB3N62_05515).
5) O-Phospho-L-homoserine <=> L-Threonine. O-Phospho-L-homoserine + H2O <=> L-Threonine + Orthophosphate (R01466, EC 4.2.3.1). Catalysed by threonine synthase: thrC (AB3N62_01240).

Ornithine-ammonia cycle (module M00978, partly present)
1) Ammonia <=> L-Glutamine. ATP + L-Glutamate + Ammonia <=> ADP + Orthophosphate + L-Glutamine (R00253, EC 6.3.1.2). Catalysed by glutamine synthetase: glnA (AB3N62_06835).
2) L-Glutamine <=> Carbamoyl phosphate. 2 ATP + L-Glutamine + HCO3- + H2O <=> 2 ADP + Orthophosphate + L-Glutamate + Carbamoyl phosphate (R00575, EC 6.3.5.5). Catalysed by carbamoyl-phosphate synthase large subunit: carB (AB3N62_06110); carbamoyl-phosphate synthase small subunit: carA (AB3N62_03880).
3) Carbamoyl phosphate <=> L-Citrulline. Reaction R01398.
4) L-Citrulline <=> N-(L-Arginino)succinate. Reaction R01954.
5) N-(L-Arginino)succinate <=> L-Arginine. N-(L-Arginino)succinate <=> Fumarate + L-Arginine (R01086, EC 4.3.2.1). Catalysed by argininosuccinate lyase: argH (AB3N62_07825).
6) L-Arginine <=> CO2 + Ammonia. Reaction R13308.

Further reactions
  Acetyl-CoA <=> Acetoacetyl-CoA. 2 Acetyl-CoA <=> CoA + Acetoacetyl-CoA (R00238, EC 2.3.1.9). Catalysed by acetyl-CoA C-acetyltransferase: AB3N62_17085.
  Glyoxylate + L-Glutamate <=> 2-Oxoglutarate + Glycine. Glycine + 2-Oxoglutarate <=> Glyoxylate + L-Glutamate (R00372, EC 2.6.1.-). Catalysed by 2-aminoadipate transaminase: AB3N62_07055.
  Glycine <=> L-Serine. 5,10-Methylenetetrahydrofolate + Glycine + H2O <=> Tetrahydrofolate + L-Serine (R00945, EC 2.1.2.1). Catalysed by glycine hydroxymethyltransferase: glyA (AB3N62_04855).
  Glycine <=> Ammonia. Glycine + Tetrahydrofolate + NAD+ <=> 5,10-Methylenetetrahydrofolate + Ammonia + CO2 + NADH + H+ (R01221, EC 1.4.1.27). Catalysed by glycine cleavage system P protein (glycine dehydrogenase): gcvP (AB3N62_16035); dihydrolipoyl dehydrogenase: lpdA (AB3N62_05085), lpdA (AB3N62_14790); glycine cleavage system T protein (aminomethyltransferase): gcvT (AB3N62_16025); glycine cleavage system H protein: gcvH (AB3N62_16030).
  5-Amino-6-(1-D-ribitylamino)uracil + L-3,4-Dihydroxybutan-2-one 4-phosphate <=> 6,7-Dimethyl-8-(D-ribityl)lumazine. 5-Amino-6-(1-D-ribitylamino)uracil + L-3,4-Dihydroxybutan-2-one 4-phosphate <=> 6,7-Dimethyl-8-(D-ribityl)lumazine + 2 H2O + Orthophosphate (R04457, EC 2.5.1.78). Catalysed by 6,7-dimethyl-8-ribityllumazine synthase: ribH (AB3N62_10645).
  3,4-Dihydroxy-L-phenylalanine <=> 4,5-seco-Dopa. 3,4-Dihydroxy-L-phenylalanine + Oxygen <=> 4,5-seco-Dopa (R08836, EC 1.13.11.-). Catalysed by 4,5-DOPA dioxygenase extradiol: ygiD (AB3N62_00215).
  D-Fructose 6-phosphate <=> D-Mannose 6-phosphate. D-Mannose 6-phosphate <=> D-Fructose 6-phosphate (R00772, EC 5.3.1.8). Catalysed by mannose-6-phosphate isomerase: AB3N62_15520.
  D-Mannose 6-phosphate <=> D-Mannose 1-phosphate (R01818, EC 5.4.2.8). Catalysed by phosphomannomutase: glmM (AB3N62_02395).
  D-Mannose 1-phosphate <=> GDP-mannose. GTP + D-Mannose 1-phosphate <=> Diphosphate + GDP-mannose (R00885, EC 2.7.7.13). Catalysed by mannose-1-phosphate guanylyltransferase: AB3N62_02220.
  Anthraniloyl-CoA <=> 2-Methylquinolin-4-ol. Anthraniloyl-CoA + 2 Malonyl-CoA <=> 2-Methylquinolin-4-ol + 3 CO2 + 3 CoA (R12049, EC 2.3.1.-). Catalysed by acyl carrier protein: acpP (AB3N62_13180).
